# Phosphatidylethanolamine Biosynthesis PE(20:5(5Z,8Z,11Z,14Z,17Z)/18:3(9Z,12Z,15Z)) (PW168677)

Organism: Rattus norvegicus
Category: Metabolic
Propagated by homology from PW016488

## Summary
Phosphatidylethanolamines (PE) are a class of phospholipids that incorporate a phosphoric acid headgroup into a diacylglycerol backbone. They are the second most abundant phospholipid in eukaryotic cell membranes, and contrary to phosphatidylcholine, it is concentrated with phosphatidylserine in the cell membrane's inner leaflet. In Homo sapiens, there exist two phosphatidylethanolamine biosynthesis pathways. In the visualization, all enzymes that are dark green in colour are membrane-localized. The first pathway synthesizes phosphatidylethanolamine from ethanolamine via the Kennedy pathway. First, the cytosol-localized enzyme choline/ethanolamine kinase catalyzes the conversion of choline into phosphocholine. Second, choline-phosphate cytidylyltransferase, localized to the endoplasmic reticulum membrane, catalyzes the conversion of phosphocholine to CDP-choline. Last, choline/ethanolaminephosphotransferase catalyzes phosphatidylcholine biosynthesis from CDP-choline. It requires either magnesium or manganese ions as cofactors. Phosphatidylethanolamine is also synthesized from phosphatidylserine at the mitochondrial inner membrane by phosphatidylserine decarboxylase. Phosphatidylserine, itself, is synthesized using a base-exchange reaction with phosphatidylcholine. This reaction is catalyzed by phosphatidylserine synthase which is located in the endoplasmic reticulum membrane.

## Reactions among these elements
1. Ethanolamine + Adenosine triphosphate => O-Phosphoethanolamine + Adenosine diphosphate + Hydrogen Ion; catalysed by Choline/ethanolamine kinase (Chka)
2. CDP-ethanolamine + DG(20:5(5Z,8Z,11Z,14Z,17Z)/18:3(9Z,12Z,15Z)/0:0) => Cytidine monophosphate + PE(20:5(5Z,8Z,11Z,14Z,17Z)/18:3(9Z,12Z,15Z)); catalysed by Choline/ethanolaminephosphotransferase
3. PC(20:5(5Z,8Z,11Z,14Z,17Z)/18:3(9Z,12Z,15Z)) + L-Serine => Choline + PS(20:5(5Z,8Z,11Z,14Z,17Z)/18:3(9Z,12Z,15Z)); catalysed by Phosphatidylserine synthase
4. PS(20:5(5Z,8Z,11Z,14Z,17Z)/18:3(9Z,12Z,15Z)) => PE(20:5(5Z,8Z,11Z,14Z,17Z)/18:3(9Z,12Z,15Z)) + Carbon dioxide; catalysed by Phosphatidylserine decarboxylase

## Proteins
Choline/ethanolamine kinase; Choline-phosphate cytidylyltransferase B; PhosphatidylSerine SYnthase; Choline/EthanolaminePhosphoTransferase

## Genes in the diagram
Etnk2, Pcyt1b, Ptdss1, Pisd, Selenoi

## Metabolites
Adenosine diphosphate; Adenosine triphosphate; Carbon dioxide; CDP-ethanolamine; Choline; Cytidine monophosphate; Cytidine triphosphate; DG(20:5(5Z,8Z,11Z,14Z,17Z)/18:3(9Z,12Z,15Z)/0:0); Ethanolamine; Hydrogen Ion; L-Serine; O-Phosphoethanolamine; PC(20:5(5Z,8Z,11Z,14Z,17Z)/18:3(9Z,12Z,15Z)); PE(20:5(5Z,8Z,11Z,14Z,17Z)/18:3(9Z,12Z,15Z)); Phosphatidylcholine; PS(20:5(5Z,8Z,11Z,14Z,17Z)/18:3(9Z,12Z,15Z)); Pyrophosphate